Lactobacillus paracasei NRIC 1917 (Tjmoutinho/Lactobacillus): Fatty acid biosynthesis
Organism: Lacticaseibacillus paracasei NRIC 1917
12 reactions and 5 genes.
The model file names no subsystems; reactions are grouped by the subsystem or pathway that their identifiers have in BiGG, VMH, KEGG or MetaCyc, so a group may be only a fragment of its pathway.

1. [Acyl-carrier-protein] acetyltransferase
   CoA + H+ + hexadecanoyl-acp <-> Palmitoyl-CoA + ACP  (cytosol)
   Genes: 1435039_._3_._peg_._1074

2. Malonyl-CoA:[acyl-carrier-protein] S-malonyltransferase, EC 2.3.1.39, 2.3.1.85, 2.3.1.86
   H+ + Malonyl-CoA + ACP <-> CoA + Malonyl-acyl-carrierprotein-  (cytosol)
   Genes: 1435039_._3_._peg_._1074

3. butyryl-[acyl-carrier protein]:malonyl-[acyl-carrier-protein] C-acyltransferase (decarboxylating), EC 2.3.1.179, 2.3.1.180, 2.3.1.41
   Butyryl-ACP + Malonyl-acyl-carrierprotein- -> CO2 + 3-Oxohexanoyl-[acp] + ACP  (cytosol)
   Genes: 1435039_._3_._peg_._1072 and 1435039_._3_._peg_._1077

4. acetyl-CoA:[acyl-carrier-protein] S-acetyltransferase, EC 2.3.1.179, 2.3.1.180, 2.3.1.38
   Acetyl-CoA + ACP <-> CoA + Acetyl-ACP  (cytosol)
   Genes: 1435039_._3_._peg_._1072 and 1435039_._3_._peg_._1077

5. Acyl-[acyl-carrier-protein]:malonyl-[acyl-carrier-protein] C-acyltransferase (decarboxylating), EC 2.3.1.179, 2.3.1.180, 2.3.1.41
   Malonyl-acyl-carrierprotein- + Acetyl-ACP -> CO2 + Acetoacetyl-ACP + ACP  (cytosol)
   Genes: 1435039_._3_._peg_._1072 and 1435039_._3_._peg_._1077

6. hexanoyl-[acyl-carrier protein]:malonyl-[acyl-carrier-protein] C-acyltransferase (decarboxylating), EC 2.3.1.179, 2.3.1.180, 2.3.1.41
   H+ + Hexanoyl-ACP + Malonyl-acyl-carrierprotein- -> CO2 + 3-oxooctanoyl-acp + ACP  (cytosol)
   Genes: 1435039_._3_._peg_._1072 and 1435039_._3_._peg_._1077

7. Decanoyl-[acyl-carrier protein]:malonyl-[acyl-carrier-protein] C-acyltransferase (decarboxylating), EC 2.3.1.179, 2.3.1.180, 2.3.1.41
   Decanoyl-ACP + Malonyl-acyl-carrierprotein- -> CO2 + 3-oxododecanoyl-acp + ACP  (cytosol)
   Genes: 1435039_._3_._peg_._1072 and 1435039_._3_._peg_._1077

8. dodecanoyl-[acyl-carrier-protein]:malonyl-[acyl-carrier-protein] C-acyltransferase (decarboxylating), EC 2.3.1.179, 2.3.1.180, 2.3.1.41
   Dodecanoyl-ACP + Malonyl-acyl-carrierprotein- -> CO2 + 3-oxotetradecanoyl-acp + ACP  (cytosol)
   Genes: 1435039_._3_._peg_._1072 and 1435039_._3_._peg_._1077

9. Tetradecanoyl-[acyl-carrier protein]:malonyl-[acyl-carrier-protein] C-acyltransferase (decarboxylating), EC 2.3.1.179, 2.3.1.180, 2.3.1.41
   Myristoyl-ACP + Malonyl-acyl-carrierprotein- -> CO2 + 3-oxohexadecanoyl-acp + ACP  (cytosol)
   Genes: 1435039_._3_._peg_._1072 and 1435039_._3_._peg_._1077

10. Octanoyl-[acyl-carrier protein]:malonyl-[acyl-carrier-protein] C-acyltransferase (decarboxylating), EC 2.3.1.179, 2.3.1.180, 2.3.1.41
   Octanoyl-ACP + Malonyl-acyl-carrierprotein- -> CO2 + 3-oxodecanoyl-acp + ACP  (cytosol)
   Genes: 1435039_._3_._peg_._1072 and 1435039_._3_._peg_._1077

11. Palmitate:CoA ligase (AMP-forming), EC 6.2.1.3
   ATP + CoA + Palmitate -> PPi + AMP + H+ + Palmitoyl-CoA  (cytosol)
   Genes: 1435039_._3_._peg_._1992

12. Acetyl-CoA:carbon-dioxide ligase (ADP-forming), EC 6.4.1.2
   ATP + Acetyl-CoA + H2CO3 <-> ADP + Phosphate + H+ + Malonyl-CoA  (cytosol)
   Genes: 1435039_._3_._peg_._142